Transport in Sutterella wadsworthensis 2_1_59BFAA (part 2 of 2)
Subsystem of communityA_742823_3_modelXA_1297617_3_model (LuisSoares/MMinte), a genome-scale metabolic model of Sutterella wadsworthensis 2_1_59BFAA. It holds 412 reactions and 183 genes.
The model file names no subsystems; reactions are grouped by the subsystem or pathway that their identifiers have in BiGG, VMH, KEGG or MetaCyc, so a group may be only a fragment of its pathway.

239. EX TRHL
   TRHL [extracellular_0] <-> TRHL [compartment u]

240. EX HYXN
   HYXN [extracellular_0] <-> HYXN [compartment u]

241. EX Sulfoacetate
   Sulfoacetate [extracellular_0] <-> Sulfoacetate [compartment u]

242. EX gly pro L
   gly pro L [extracellular_0] <-> gly-pro-L [compartment u]

243. EX gly pro L
   gly pro L [extracellular_0] <-> gly-pro-L [compartment u]

244. EX Sulfate
   Sulfate [extracellular_0] <-> Sulfate [compartment u]

245. EX Sulfate
   Sulfate [extracellular_0] <-> Sulfate [compartment u]

246. EX Gly Leu
   Gly Leu [extracellular_0] <-> Gly-Leu [compartment u]

247. EX Gly Leu
   Gly Leu [extracellular_0] <-> Gly-Leu [compartment u]

248. EX O2
   O2 [extracellular_0] <-> O2 [compartment u]

249. EX Vitamin B12
   Vitamin B12 [extracellular_0] <-> Vitamin B12 [compartment u]

250. EX Vitamin B12
   Vitamin B12 [extracellular_0] <-> Vitamin B12 [compartment u]

251. EX gly glu L
   gly glu L [extracellular_0] <-> gly-glu-L [compartment u]

252. EX gly glu L
   gly glu L [extracellular_0] <-> gly-glu-L [compartment u]

253. EX L Valine
   L Valine [extracellular_0] <-> L-Valine [compartment u]

254. EX L Valine
   L Valine [extracellular_0] <-> L-Valine [compartment u]

255. EX methanesulfonate
   methanesulfonate [extracellular_0] <-> methanesulfonate [compartment u]

256. EX Ala Gln
   Ala Gln [extracellular_0] <-> Ala-Gln [compartment u]

257. EX Ala Gln
   Ala Gln [extracellular_0] <-> Ala-Gln [compartment u]

258. EX L Glutamine
   L Glutamine [extracellular_0] <-> L-Glutamine [compartment u]

259. EX L Glutamine
   L Glutamine [extracellular_0] <-> L-Glutamine [compartment u]

260. EX met L ala L
   met L ala L [extracellular_0] <-> met-L-ala-L [compartment u]

261. EX met L ala L
   met L ala L [extracellular_0] <-> met-L-ala-L [compartment u]

262. EX gly asn L
   gly asn L [extracellular_0] <-> gly-asn-L [compartment u]

263. EX gly asn L
   gly asn L [extracellular_0] <-> gly-asn-L [compartment u]

264. EX Menaquinol 8
   Menaquinol 8 [extracellular_0] <-> Menaquinol 8 [compartment u]

265. EX ocdca
   ocdca [extracellular_0] <-> ocdca [compartment u]

266. EX Ala His
   Ala His [extracellular_0] <-> Ala-His [compartment u]

267. EX Ala His
   Ala His [extracellular_0] <-> Ala-His [compartment u]

268. EX CO2
   CO2 [extracellular_0] <-> CO2 [compartment u]

269. EX Biomass
   Biomass [cytosol_0] <-> Biomass [compartment u]

270. EX Biomass
   Biomass [cytosol_0] <-> Biomass [compartment u]

271. EX Co2
   Co2 [extracellular_0] <-> Co2+ [compartment u]

272. EX Co2
   Co2 [extracellular_0] <-> Co2+ [compartment u]

273. EX L Tryptophan
   L Tryptophan [extracellular_0] <-> L-Tryptophan [compartment u]

274. EX Thiamine phosphate
   Thiamine phosphate [extracellular_0] <-> Thiamine phosphate [compartment u]

275. EX Thiamine phosphate
   Thiamine phosphate [extracellular_0] <-> Thiamine phosphate [compartment u]

276. EX Folate
   Folate [extracellular_0] <-> Folate [compartment u]

277. EX Folate
   Folate [extracellular_0] <-> Folate [compartment u]

278. EX Niacin
   Niacin [extracellular_0] <-> Niacin [compartment u]

279. EX Niacin
   Niacin [extracellular_0] <-> Niacin [compartment u]

280. EX Heme
   Heme [extracellular_0] <-> Heme [compartment u]

281. EX Heme
   Heme [extracellular_0] <-> Heme [compartment u]

282. EX L Phenylalanine
   L Phenylalanine [extracellular_0] <-> L-Phenylalanine [compartment u]

283. EX Cl
   Cl [extracellular_0] <-> Cl- [compartment u]

284. EX Cl
   Cl [extracellular_0] <-> Cl- [compartment u]

285. EX Riboflavin
   Riboflavin [extracellular_0] <-> Riboflavin [compartment u]

286. EX Riboflavin
   Riboflavin [extracellular_0] <-> Riboflavin [compartment u]

287. EX L Tyrosine
   L Tyrosine [extracellular_0] <-> L-Tyrosine [compartment u]

288. EX Uracil
   Uracil [extracellular_0] <-> Uracil [compartment u]

289. EX Uracil
   Uracil [extracellular_0] <-> Uracil [compartment u]

290. EX Ca2
   Ca2 [extracellular_0] <-> Ca2+ [compartment u]

291. EX Ca2
   Ca2 [extracellular_0] <-> Ca2+ [compartment u]

292. EX Mn2
   Mn2 [extracellular_0] <-> Mn2+ [compartment u]

293. EX Mn2
   Mn2 [extracellular_0] <-> Mn2+ [compartment u]

294. Transport of dicarboxylates extracellular
   H [extracellular_0] + Fumarate [extracellular_0] <-> H [cytosol_0] + Fumarate [cytosol_0]
   Genes: fig|1297617.3.peg.3020

295. D galactose transport via ABC system
   H2O [cytosol_0] + ATP [cytosol_0] + Galactose [extracellular_0] -> ADP [cytosol_0] + Phosphate [cytosol_0] + H [cytosol_0] + Galactose [cytosol_0]
   Genes: (fig|1297617.3.peg.2312) and (fig|1297617.3.peg.2313) and ((fig|1297617.3.peg.2316) or (fig|1297617.3.peg.2314))

296. Transport of succinate extracellular
   Succinate [extracellular_0] + H [extracellular_0] <-> Succinate [cytosol_0] + H [cytosol_0]
   Genes: fig|1297617.3.peg.3020

297. L methionine R oxide transport via ABC system
   H2O [cytosol_0] + ATP [cytosol_0] + L methionine R oxide [extracellular_0] -> ADP [cytosol_0] + Phosphate [cytosol_0] + H [cytosol_0] + L methionine R oxide [cytosol_0]
   Genes: (fig|1297617.3.peg.1866) and (fig|1297617.3.peg.1865) and unknown gene

298. Lead Pb2 ABC transporter
   H2O [cytosol_0] + ATP [cytosol_0] + Pb [cytosol_0] -> ADP [cytosol_0] + Phosphate [cytosol_0] + H [cytosol_0] + Pb [extracellular_0]
   Genes: (fig|1297617.3.peg.2967) or (fig|1297617.3.peg.162)

299. oligopeptide transporting ATPase
   H2O [cytosol_0] + ATP [cytosol_0] + L alanylglycine [extracellular_0] -> ADP [cytosol_0] + Phosphate [cytosol_0] + H [cytosol_0] + L alanylglycine [cytosol_0]
   Genes: ((fig|1297617.3.peg.2385) or (fig|1297617.3.peg.3115) or (fig|1297617.3.peg.3589) or (fig|1297617.3.peg.3041) or (fig|1297617.3.peg.2910) or (fig|1297617.3.peg.2571) or (fig|1297617.3.peg.360) or (fig|1297617.3.peg.1774)) or ((fig|1297617.3.peg.3587) or (fig|1297617.3.peg.2569)) or ((fig|1297617.3.peg.2570) or (fig|1297617.3.peg.3588) or (fig|1297617.3.peg.3114) or (fig|1297617.3.peg.2384) or (fig|1297617.3.peg.3042) or (fig|1297617.3.peg.1775) or (fig|1297617.3.peg.2911) or (fig|1297617.3.peg.361)) or ((fig|1297617.3.peg.3045) or (fig|1297617.3.peg.2914)) or ((fig|1297617.3.peg.364) or (fig|1297617.3.peg.3585) or (fig|1297617.3.peg.2572))

300. Dipeptide transport via ABC system ala thr
   H2O [cytosol_0] + ATP [cytosol_0] + ala L Thr L [extracellular_0] -> ADP [cytosol_0] + Phosphate [cytosol_0] + H [cytosol_0] + ala L Thr L [cytosol_0]
   Genes: ((fig|1297617.3.peg.2385) or (fig|1297617.3.peg.3115) or (fig|1297617.3.peg.3589) or (fig|1297617.3.peg.3041) or (fig|1297617.3.peg.2910) or (fig|1297617.3.peg.2571) or (fig|1297617.3.peg.360) or (fig|1297617.3.peg.1774)) or ((fig|1297617.3.peg.3587) or (fig|1297617.3.peg.2569)) or ((fig|1297617.3.peg.2570) or (fig|1297617.3.peg.3588) or (fig|1297617.3.peg.3114) or (fig|1297617.3.peg.2384) or (fig|1297617.3.peg.3042) or (fig|1297617.3.peg.1775) or (fig|1297617.3.peg.2911) or (fig|1297617.3.peg.361)) or ((fig|1297617.3.peg.3045) or (fig|1297617.3.peg.2914)) or ((fig|1297617.3.peg.364) or (fig|1297617.3.peg.3585) or (fig|1297617.3.peg.2572))

301. phosphate ABC transporter permease protein
   PPi [cytosol_0] + H [cytosol_0] -> PPi [extracellular_0] + H [extracellular_0]
   Genes: fig|1297617.3.peg.886

302. Dipeptide transport via ABC system ala glu
   H2O [cytosol_0] + ATP [cytosol_0] + ala L glu L [extracellular_0] -> ADP [cytosol_0] + Phosphate [cytosol_0] + H [cytosol_0] + ala L glu L [cytosol_0]
   Genes: ((fig|1297617.3.peg.2385) or (fig|1297617.3.peg.3115) or (fig|1297617.3.peg.3589) or (fig|1297617.3.peg.3041) or (fig|1297617.3.peg.2910) or (fig|1297617.3.peg.2571) or (fig|1297617.3.peg.360) or (fig|1297617.3.peg.1774)) or ((fig|1297617.3.peg.3587) or (fig|1297617.3.peg.2569)) or ((fig|1297617.3.peg.2570) or (fig|1297617.3.peg.3588) or (fig|1297617.3.peg.3114) or (fig|1297617.3.peg.2384) or (fig|1297617.3.peg.3042) or (fig|1297617.3.peg.1775) or (fig|1297617.3.peg.2911) or (fig|1297617.3.peg.361)) or ((fig|1297617.3.peg.3045) or (fig|1297617.3.peg.2914)) or ((fig|1297617.3.peg.364) or (fig|1297617.3.peg.3585) or (fig|1297617.3.peg.2572))

303. Cadmium translocating P type ATPase
   H2O [cytosol_0] + ATP [cytosol_0] + Cd2 [cytosol_0] -> ADP [cytosol_0] + Phosphate [cytosol_0] + H [cytosol_0] + Cd2 [extracellular_0]
   Genes: (fig|1297617.3.peg.2967) or (fig|1297617.3.peg.162)

304. ABC 5 RXNcp
   H2O [cytosol_0] + ATP [cytosol_0] + Cbl [extracellular_0] -> ADP [cytosol_0] + Phosphate [cytosol_0] + H [cytosol_0] + Cbl [cytosol_0]
   Genes: unknown gene and (fig|1297617.3.peg.961) and (fig|1297617.3.peg.962) and (fig|1297617.3.peg.964)

305. ATP phosphohydrolase glycerol 3 phosphate importing
   H2O [cytosol_0] + ATP [cytosol_0] + Glycerol 3 phosphate [extracellular_0] -> ADP [cytosol_0] + Phosphate [cytosol_0] + H [cytosol_0] + Glycerol 3 phosphate [cytosol_0]
   Genes: fig|1297617.3.peg.1800

306. TRANS RXNBWI 115401cemaizeexpOH
   H2O [cytosol_0] -> H2O [extracellular_0]
   Genes: unknown gene

307. nonpolar amino acid transporting ATPase
   H2O [cytosol_0] + ATP [cytosol_0] + L Leucine [extracellular_0] -> ADP [cytosol_0] + Phosphate [cytosol_0] + H [cytosol_0] + L Leucine [cytosol_0]
   Genes: ((fig|1297617.3.peg.3481) or (fig|1297617.3.peg.2660)) or ((fig|1297617.3.peg.3250) or (fig|1297617.3.peg.3477)) or ((fig|1297617.3.peg.3479) or (fig|1297617.3.peg.2662)) or ((fig|1297617.3.peg.3480) or (fig|1297617.3.peg.2661)) or ((fig|1297617.3.peg.2663) or (fig|1297617.3.peg.3478))

308. TRANS RXNBWI 115637cemaizeexpLEU
   H [extracellular_0] + L Leucine [extracellular_0] <-> H [cytosol_0] + L Leucine [cytosol_0]
   Genes: (fig|1297617.3.peg.969) or (fig|1297617.3.peg.2659)

309. chromate transport out via proton antiport
   H [extracellular_0] + chromate [cytosol_0] <-> H [cytosol_0] + chromate [extracellular_0]
   Genes: (fig|1297617.3.peg.3575) or (fig|1297617.3.peg.3576)

310. EX chromate
   chromate [extracellular_0] <-> chromate [compartment u]

311. oligopeptide transporting ATPase
   H2O [cytosol_0] + ATP [cytosol_0] + Cys Gly [extracellular_0] -> ADP [cytosol_0] + Phosphate [cytosol_0] + H [cytosol_0] + Cys Gly [cytosol_0]
   Genes: ((fig|1297617.3.peg.2385) or (fig|1297617.3.peg.3115) or (fig|1297617.3.peg.3589) or (fig|1297617.3.peg.3041) or (fig|1297617.3.peg.2910) or (fig|1297617.3.peg.2571) or (fig|1297617.3.peg.360) or (fig|1297617.3.peg.1774)) or ((fig|1297617.3.peg.3587) or (fig|1297617.3.peg.2569)) or ((fig|1297617.3.peg.2570) or (fig|1297617.3.peg.3588) or (fig|1297617.3.peg.3114) or (fig|1297617.3.peg.2384) or (fig|1297617.3.peg.3042) or (fig|1297617.3.peg.1775) or (fig|1297617.3.peg.2911) or (fig|1297617.3.peg.361)) or ((fig|1297617.3.peg.3045) or (fig|1297617.3.peg.2914)) or ((fig|1297617.3.peg.364) or (fig|1297617.3.peg.3585) or (fig|1297617.3.peg.2572))

312. transport of r 3 hydroxybutanoate extraorganism cytosolpassive
   R 3 Hydroxybutanoate [extracellular_0] <-> R 3 Hydroxybutanoate [cytosol_0]
   Genes: (fig|1297617.3.peg.3524) or (fig|1297617.3.peg.193) or (fig|1297617.3.peg.2325) or (fig|1297617.3.peg.1090)

313. TRANS RXN 173ce
   NH3 [extracellular_0] <-> NH3 [cytosol_0]
   Genes: fig|1297617.3.peg.1446

314. arginineornithine antiporter periplasm
   L Arginine [extracellular_0] + Ornithine [cytosol_0] <-> L Arginine [cytosol_0] + Ornithine [extracellular_0]
   Genes: fig|1297617.3.peg.757

315. iron II transport via ABC system
   H2O [cytosol_0] + ATP [cytosol_0] + Fe2 [extracellular_0] -> ADP [cytosol_0] + Phosphate [cytosol_0] + H [cytosol_0] + Fe2 [cytosol_0]
   Genes: (fig|1297617.3.peg.2307) or (fig|1297617.3.peg.1514) or (fig|1297617.3.peg.3188) or (fig|1297617.3.peg.1505)

316. oligopeptide transporting ATPase
   H2O [cytosol_0] + ATP [cytosol_0] + Gly Met [extracellular_0] -> ADP [cytosol_0] + Phosphate [cytosol_0] + H [cytosol_0] + Gly Met [cytosol_0]
   Genes: ((fig|1297617.3.peg.2385) or (fig|1297617.3.peg.3115) or (fig|1297617.3.peg.3589) or (fig|1297617.3.peg.3041) or (fig|1297617.3.peg.2910) or (fig|1297617.3.peg.2571) or (fig|1297617.3.peg.360) or (fig|1297617.3.peg.1774)) or ((fig|1297617.3.peg.3587) or (fig|1297617.3.peg.2569)) or ((fig|1297617.3.peg.2570) or (fig|1297617.3.peg.3588) or (fig|1297617.3.peg.3114) or (fig|1297617.3.peg.2384) or (fig|1297617.3.peg.3042) or (fig|1297617.3.peg.1775) or (fig|1297617.3.peg.2911) or (fig|1297617.3.peg.361)) or ((fig|1297617.3.peg.3045) or (fig|1297617.3.peg.2914)) or ((fig|1297617.3.peg.364) or (fig|1297617.3.peg.3585) or (fig|1297617.3.peg.2572))

317. phosphate transporting ATPase
   H2O [cytosol_0] + ATP [cytosol_0] + Phosphate [extracellular_0] <-> ADP [cytosol_0] + 2 Phosphate [cytosol_0] + H [cytosol_0]
   Genes: (fig|1297617.3.peg.1263) and (fig|1297617.3.peg.1261) and (fig|1297617.3.peg.1262) and (fig|1297617.3.peg.1260)

318. nonpolar amino acid transporting ATPase
   H2O [cytosol_0] + ATP [cytosol_0] + L Methionine [extracellular_0] -> ADP [cytosol_0] + Phosphate [cytosol_0] + L Methionine [cytosol_0] + H [cytosol_0]
   Genes: (fig|1297617.3.peg.1866) and (fig|1297617.3.peg.1865) and unknown gene

319. zinc transport via ABC system
   H2O [cytosol_0] + ATP [cytosol_0] + Zn2 [extracellular_0] -> ADP [cytosol_0] + Phosphate [cytosol_0] + Zn2 [cytosol_0] + H [cytosol_0]
   Genes: unknown gene and (fig|1297617.3.peg.1840) and unknown gene

320. oligopeptide transporting ATPase
   H2O [cytosol_0] + ATP [cytosol_0] + ala L asp L [extracellular_0] -> ADP [cytosol_0] + Phosphate [cytosol_0] + H [cytosol_0] + ala L asp L [cytosol_0]
   Genes: ((fig|1297617.3.peg.2385) or (fig|1297617.3.peg.3115) or (fig|1297617.3.peg.3589) or (fig|1297617.3.peg.3041) or (fig|1297617.3.peg.2910) or (fig|1297617.3.peg.2571) or (fig|1297617.3.peg.360) or (fig|1297617.3.peg.1774)) or ((fig|1297617.3.peg.3587) or (fig|1297617.3.peg.2569)) or ((fig|1297617.3.peg.2570) or (fig|1297617.3.peg.3588) or (fig|1297617.3.peg.3114) or (fig|1297617.3.peg.2384) or (fig|1297617.3.peg.3042) or (fig|1297617.3.peg.1775) or (fig|1297617.3.peg.2911) or (fig|1297617.3.peg.361)) or ((fig|1297617.3.peg.3045) or (fig|1297617.3.peg.2914)) or ((fig|1297617.3.peg.364) or (fig|1297617.3.peg.3585) or (fig|1297617.3.peg.2572))

321. TRANS RXNBWI 115637cemaizeexpILE
   H [extracellular_0] + L Isoleucine [extracellular_0] <-> H [cytosol_0] + L Isoleucine [cytosol_0]
   Genes: (fig|1297617.3.peg.969) or (fig|1297617.3.peg.2659)

322. Gly Phe ABC transporters
   H2O [cytosol_0] + ATP [cytosol_0] + Gly Phe [extracellular_0] -> ADP [cytosol_0] + Phosphate [cytosol_0] + H [cytosol_0] + Gly Phe [cytosol_0]
   Genes: ((fig|1297617.3.peg.2385) or (fig|1297617.3.peg.3115) or (fig|1297617.3.peg.3589) or (fig|1297617.3.peg.3041) or (fig|1297617.3.peg.2910) or (fig|1297617.3.peg.2571) or (fig|1297617.3.peg.360) or (fig|1297617.3.peg.1774)) or ((fig|1297617.3.peg.3587) or (fig|1297617.3.peg.2569)) or ((fig|1297617.3.peg.2570) or (fig|1297617.3.peg.3588) or (fig|1297617.3.peg.3114) or (fig|1297617.3.peg.2384) or (fig|1297617.3.peg.3042) or (fig|1297617.3.peg.1775) or (fig|1297617.3.peg.2911) or (fig|1297617.3.peg.361)) or ((fig|1297617.3.peg.3045) or (fig|1297617.3.peg.2914)) or ((fig|1297617.3.peg.364) or (fig|1297617.3.peg.3585) or (fig|1297617.3.peg.2572))

323. D methionine transport via ABC system
   H2O [cytosol_0] + ATP [cytosol_0] + D Methionine [extracellular_0] -> ADP [cytosol_0] + Phosphate [cytosol_0] + H [cytosol_0] + D Methionine [cytosol_0]
   Genes: (fig|1297617.3.peg.1866) and (fig|1297617.3.peg.1865) and unknown gene

324. Gly Cys ABC transporters
   H2O [cytosol_0] + ATP [cytosol_0] + Gly Cys [extracellular_0] -> ADP [cytosol_0] + Phosphate [cytosol_0] + H [cytosol_0] + Gly Cys [cytosol_0]
   Genes: ((fig|1297617.3.peg.2385) or (fig|1297617.3.peg.3115) or (fig|1297617.3.peg.3589) or (fig|1297617.3.peg.3041) or (fig|1297617.3.peg.2910) or (fig|1297617.3.peg.2571) or (fig|1297617.3.peg.360) or (fig|1297617.3.peg.1774)) or ((fig|1297617.3.peg.3587) or (fig|1297617.3.peg.2569)) or ((fig|1297617.3.peg.2570) or (fig|1297617.3.peg.3588) or (fig|1297617.3.peg.3114) or (fig|1297617.3.peg.2384) or (fig|1297617.3.peg.3042) or (fig|1297617.3.peg.1775) or (fig|1297617.3.peg.2911) or (fig|1297617.3.peg.361)) or ((fig|1297617.3.peg.3045) or (fig|1297617.3.peg.2914)) or ((fig|1297617.3.peg.364) or (fig|1297617.3.peg.3585) or (fig|1297617.3.peg.2572))

325. TRANS RXN 206ce
   H [extracellular_0] + XAN [extracellular_0] <-> H [cytosol_0] + XAN [cytosol_0]
   Genes: fig|1297617.3.peg.3303

326. oligopeptide transporting ATPase
   H2O [cytosol_0] + ATP [cytosol_0] + Gly Gln [extracellular_0] -> ADP [cytosol_0] + Phosphate [cytosol_0] + H [cytosol_0] + Gly Gln [cytosol_0]
   Genes: ((fig|1297617.3.peg.2385) or (fig|1297617.3.peg.3115) or (fig|1297617.3.peg.3589) or (fig|1297617.3.peg.3041) or (fig|1297617.3.peg.2910) or (fig|1297617.3.peg.2571) or (fig|1297617.3.peg.360) or (fig|1297617.3.peg.1774)) or ((fig|1297617.3.peg.3587) or (fig|1297617.3.peg.2569)) or ((fig|1297617.3.peg.2570) or (fig|1297617.3.peg.3588) or (fig|1297617.3.peg.3114) or (fig|1297617.3.peg.2384) or (fig|1297617.3.peg.3042) or (fig|1297617.3.peg.1775) or (fig|1297617.3.peg.2911) or (fig|1297617.3.peg.361)) or ((fig|1297617.3.peg.3045) or (fig|1297617.3.peg.2914)) or ((fig|1297617.3.peg.364) or (fig|1297617.3.peg.3585) or (fig|1297617.3.peg.2572))

327. riboflavin transport in via proton symport
   H [extracellular_0] + Riboflavin [extracellular_0] <-> H [cytosol_0] + Riboflavin [cytosol_0]
   Genes: fig|1297617.3.peg.672

328. L arabinose transport via ABC system
   H2O [cytosol_0] + ATP [cytosol_0] + L Arabinose [extracellular_0] -> ADP [cytosol_0] + Phosphate [cytosol_0] + H [cytosol_0] + L Arabinose [cytosol_0]
   Genes: fig|1297617.3.peg.2328

329. ATP phosphohydrolase disaccharide importing
   H2O [cytosol_0] + ATP [cytosol_0] + Amylotriose [extracellular_0] -> ADP [cytosol_0] + Phosphate [cytosol_0] + H [cytosol_0] + Amylotriose [cytosol_0]
   Genes: (fig|1297617.3.peg.3439) and unknown genes and (fig|1297617.3.peg.3440)

330. ATP phosphohydrolase vitamin B12 importing
   H2O [cytosol_0] + ATP [cytosol_0] + Vitamin B12r [extracellular_0] -> ADP [cytosol_0] + Phosphate [cytosol_0] + H [cytosol_0] + Vitamin B12r [cytosol_0]
   Genes: (fig|1297617.3.peg.961) and (fig|1297617.3.peg.962) and (fig|1297617.3.peg.964)

331. TRANS RXNAVI 26732cebrachyexpCPD 3609
   H2O [cytosol_0] + ATP [cytosol_0] + Maltose [extracellular_0] -> ADP [cytosol_0] + Phosphate [cytosol_0] + H [cytosol_0] + Maltose [cytosol_0]
   Genes: (fig|1297617.3.peg.2328) or ((fig|1297617.3.peg.3439) and unknown gene and (fig|1297617.3.peg.3440))

332. acetoacetate transport via proton symport
   H [extracellular_0] + Acetoacetate [extracellular_0] <-> H [cytosol_0] + Acetoacetate [cytosol_0]
   Genes: fig|1297617.3.peg.3636

333. Butyrate transport via proton symport reversible
   H [extracellular_0] + Butyrate [extracellular_0] <-> H [cytosol_0] + Butyrate [cytosol_0]
   Genes: fig|1297617.3.peg.3636

334. L lactate reversible transport via proton symport
   H [extracellular_0] + L Lactate [extracellular_0] <-> H [cytosol_0] + L Lactate [cytosol_0]
   Genes: fig|1297617.3.peg.2722

335. Inorganic phosphate transporter
   Phosphate [cytosol_0] + H [cytosol_0] -> Phosphate [extracellular_0] + H [extracellular_0]
   Genes: fig|1297617.3.peg.886

336. formate transport in via proton symport
   Formate [extracellular_0] + H [extracellular_0] <-> Formate [cytosol_0] + H [cytosol_0]
   Genes: fig|1297617.3.peg.603

337. Gly Try ABC transporters
   H2O [cytosol_0] + ATP [cytosol_0] + Gly Tyr [extracellular_0] -> ADP [cytosol_0] + Phosphate [cytosol_0] + H [cytosol_0] + Gly Tyr [cytosol_0]
   Genes: ((fig|1297617.3.peg.2385) or (fig|1297617.3.peg.3115) or (fig|1297617.3.peg.3589) or (fig|1297617.3.peg.3041) or (fig|1297617.3.peg.2910) or (fig|1297617.3.peg.2571) or (fig|1297617.3.peg.360) or (fig|1297617.3.peg.1774)) or ((fig|1297617.3.peg.3587) or (fig|1297617.3.peg.2569)) or ((fig|1297617.3.peg.2570) or (fig|1297617.3.peg.3588) or (fig|1297617.3.peg.3114) or (fig|1297617.3.peg.2384) or (fig|1297617.3.peg.3042) or (fig|1297617.3.peg.1775) or (fig|1297617.3.peg.2911) or (fig|1297617.3.peg.361)) or ((fig|1297617.3.peg.3045) or (fig|1297617.3.peg.2914)) or ((fig|1297617.3.peg.364) or (fig|1297617.3.peg.3585) or (fig|1297617.3.peg.2572))

338. ATP phosphohydrolase ferric ion transporting
   H2O [cytosol_0] + ATP [cytosol_0] + fe3 [extracellular_0] -> ADP [cytosol_0] + Phosphate [cytosol_0] + H [cytosol_0] + fe3 [cytosol_0]
   Genes: unknown gene

339. TRANS RXNBWI 115525cemaizeexpNA
   H [cytosol_0] + Na [extracellular_0] <-> H [extracellular_0] + Na [cytosol_0]
   Genes: ((fig|1297617.3.peg.1802) or (fig|1297617.3.peg.2608) or (fig|1297617.3.peg.1803)) or (((fig|1297617.3.peg.1501) or (fig|1297617.3.peg.863)) and ((fig|1297617.3.peg.1802) or (fig|1297617.3.peg.2608) or (fig|1297617.3.peg.1803)))

340. phosphate transport inout via three Na symporter
   Phosphate [extracellular_0] + 3 Na [extracellular_0] <-> Phosphate [cytosol_0] + 3 Na [cytosol_0]
   Genes: (fig|1297617.3.peg.1991) or (fig|1297617.3.peg.1753)

341. cobalt Co2 transport via diffusion extracellular to periplasm
   Co2 [cytosol_0] <-> Co2 [extracellular_0]
   Genes: fig|1297617.3.peg.48

342. L methionine S oxide transport via ABC system
   H2O [cytosol_0] + ATP [cytosol_0] + L Methionine S oxide [extracellular_0] -> ADP [cytosol_0] + Phosphate [cytosol_0] + H [cytosol_0] + L Methionine S oxide [cytosol_0]
   Genes: (fig|1297617.3.peg.1866) and (fig|1297617.3.peg.1865) and unknown gene

343. Mercury Hg2 ABC transporter periplasm
   H2O [cytosol_0] + ATP [cytosol_0] + Hg2 [cytosol_0] -> ADP [cytosol_0] + Phosphate [cytosol_0] + H [cytosol_0] + Hg2 [extracellular_0]
   Genes: (fig|1297617.3.peg.2967) or (fig|1297617.3.peg.162)

344. oligopeptide transporting ATPase
   H2O [cytosol_0] + ATP [cytosol_0] + Ala Leu [extracellular_0] -> ADP [cytosol_0] + Phosphate [cytosol_0] + H [cytosol_0] + Ala Leu [cytosol_0]
   Genes: ((fig|1297617.3.peg.2385) or (fig|1297617.3.peg.3115) or (fig|1297617.3.peg.3589) or (fig|1297617.3.peg.3041) or (fig|1297617.3.peg.2910) or (fig|1297617.3.peg.2571) or (fig|1297617.3.peg.360) or (fig|1297617.3.peg.1774)) or ((fig|1297617.3.peg.3587) or (fig|1297617.3.peg.2569)) or ((fig|1297617.3.peg.2570) or (fig|1297617.3.peg.3588) or (fig|1297617.3.peg.3114) or (fig|1297617.3.peg.2384) or (fig|1297617.3.peg.3042) or (fig|1297617.3.peg.1775) or (fig|1297617.3.peg.2911) or (fig|1297617.3.peg.361)) or ((fig|1297617.3.peg.3045) or (fig|1297617.3.peg.2914)) or ((fig|1297617.3.peg.364) or (fig|1297617.3.peg.3585) or (fig|1297617.3.peg.2572))

345. ethanolamine transport inout via proton symport
   H [extracellular_0] + Aminoethanol [extracellular_0] <-> H [cytosol_0] + Aminoethanol [cytosol_0]
   Genes: (fig|1297617.3.peg.1280) or (fig|1297617.3.peg.3619)

346. oligopeptide transporting ATPase
   H2O [cytosol_0] + ATP [cytosol_0] + gly asp L [extracellular_0] -> ADP [cytosol_0] + Phosphate [cytosol_0] + H [cytosol_0] + gly asp L [cytosol_0]
   Genes: ((fig|1297617.3.peg.2385) or (fig|1297617.3.peg.3115) or (fig|1297617.3.peg.3589) or (fig|1297617.3.peg.3041) or (fig|1297617.3.peg.2910) or (fig|1297617.3.peg.2571) or (fig|1297617.3.peg.360) or (fig|1297617.3.peg.1774)) or ((fig|1297617.3.peg.3587) or (fig|1297617.3.peg.2569)) or ((fig|1297617.3.peg.2570) or (fig|1297617.3.peg.3588) or (fig|1297617.3.peg.3114) or (fig|1297617.3.peg.2384) or (fig|1297617.3.peg.3042) or (fig|1297617.3.peg.1775) or (fig|1297617.3.peg.2911) or (fig|1297617.3.peg.361)) or ((fig|1297617.3.peg.3045) or (fig|1297617.3.peg.2914)) or ((fig|1297617.3.peg.364) or (fig|1297617.3.peg.3585) or (fig|1297617.3.peg.2572))

347. Dipeptide transport via ABC system gly pro L
   H2O [cytosol_0] + ATP [cytosol_0] + gly pro L [extracellular_0] -> ADP [cytosol_0] + Phosphate [cytosol_0] + H [cytosol_0] + gly pro L [cytosol_0]
   Genes: ((fig|1297617.3.peg.2385) or (fig|1297617.3.peg.3115) or (fig|1297617.3.peg.3589) or (fig|1297617.3.peg.3041) or (fig|1297617.3.peg.2910) or (fig|1297617.3.peg.2571) or (fig|1297617.3.peg.360) or (fig|1297617.3.peg.1774)) or ((fig|1297617.3.peg.3587) or (fig|1297617.3.peg.2569)) or ((fig|1297617.3.peg.2570) or (fig|1297617.3.peg.3588) or (fig|1297617.3.peg.3114) or (fig|1297617.3.peg.2384) or (fig|1297617.3.peg.3042) or (fig|1297617.3.peg.1775) or (fig|1297617.3.peg.2911) or (fig|1297617.3.peg.361)) or ((fig|1297617.3.peg.3045) or (fig|1297617.3.peg.2914)) or ((fig|1297617.3.peg.364) or (fig|1297617.3.peg.3585) or (fig|1297617.3.peg.2572))

348. maltohexaose transport via ABC system periplasm
   H2O [cytosol_0] + ATP [cytosol_0] + Maltohexaose [extracellular_0] -> ADP [cytosol_0] + Phosphate [cytosol_0] + H [cytosol_0] + Maltohexaose [cytosol_0]
   Genes: (fig|1297617.3.peg.3439) or (fig|1297617.3.peg.3440)

349. Gly Leu ABC transporters
   H2O [cytosol_0] + ATP [cytosol_0] + Gly Leu [extracellular_0] -> ADP [cytosol_0] + Phosphate [cytosol_0] + H [cytosol_0] + Gly Leu [cytosol_0]
   Genes: ((fig|1297617.3.peg.2385) or (fig|1297617.3.peg.3115) or (fig|1297617.3.peg.3589) or (fig|1297617.3.peg.3041) or (fig|1297617.3.peg.2910) or (fig|1297617.3.peg.2571) or (fig|1297617.3.peg.360) or (fig|1297617.3.peg.1774)) or ((fig|1297617.3.peg.3587) or (fig|1297617.3.peg.2569)) or ((fig|1297617.3.peg.2570) or (fig|1297617.3.peg.3588) or (fig|1297617.3.peg.3114) or (fig|1297617.3.peg.2384) or (fig|1297617.3.peg.3042) or (fig|1297617.3.peg.1775) or (fig|1297617.3.peg.2911) or (fig|1297617.3.peg.361)) or ((fig|1297617.3.peg.3045) or (fig|1297617.3.peg.2914)) or ((fig|1297617.3.peg.364) or (fig|1297617.3.peg.3585) or (fig|1297617.3.peg.2572))

350. nonpolar amino acid transporting ATPase
   H2O [cytosol_0] + ATP [cytosol_0] + L Isoleucine [extracellular_0] -> ADP [cytosol_0] + Phosphate [cytosol_0] + H [cytosol_0] + L Isoleucine [cytosol_0]
   Genes: ((fig|1297617.3.peg.3481) or (fig|1297617.3.peg.2660)) or ((fig|1297617.3.peg.3250) or (fig|1297617.3.peg.3477)) or ((fig|1297617.3.peg.3479) or (fig|1297617.3.peg.2662)) or ((fig|1297617.3.peg.3480) or (fig|1297617.3.peg.2661)) or ((fig|1297617.3.peg.2663) or (fig|1297617.3.peg.3478))

351. Biotin ABC transporter
   H2O [cytosol_0] + ATP [cytosol_0] + BIOT [extracellular_0] -> ADP [cytosol_0] + Phosphate [cytosol_0] + H [cytosol_0] + BIOT [cytosol_0]
   Genes: fig|1297617.3.peg.3362

352. TRANS RXNBWI 115525cemaizeexpK
   H [extracellular_0] + K [cytosol_0] <-> H [cytosol_0] + K [extracellular_0]
   Genes: (fig|1297617.3.peg.1454) or (fig|1297617.3.peg.1847) or ((fig|1297617.3.peg.1848) or (fig|1297617.3.peg.1455))

353. EX K
   K [extracellular_0] <-> K+ [compartment u]

354. TRANS RXNAVI 26568ce
   O2 [extracellular_0] <-> O2 [cytosol_0]
   Genes: unknown gene

355. Vitamin ABC transport
   H2O [cytosol_0] + ATP [cytosol_0] + Vitamin B12 [extracellular_0] -> ADP [cytosol_0] + Phosphate [cytosol_0] + H [cytosol_0] + Vitamin B12 [cytosol_0]
   Genes: (fig|1297617.3.peg.961) and (fig|1297617.3.peg.962) and (fig|1297617.3.peg.964)

356. Dipeptide transport via ABC system gly glu
   H2O [cytosol_0] + ATP [cytosol_0] + gly glu L [extracellular_0] -> ADP [cytosol_0] + Phosphate [cytosol_0] + H [cytosol_0] + gly glu L [cytosol_0]
   Genes: ((fig|1297617.3.peg.2385) or (fig|1297617.3.peg.3115) or (fig|1297617.3.peg.3589) or (fig|1297617.3.peg.3041) or (fig|1297617.3.peg.2910) or (fig|1297617.3.peg.2571) or (fig|1297617.3.peg.360) or (fig|1297617.3.peg.1774)) or ((fig|1297617.3.peg.3587) or (fig|1297617.3.peg.2569)) or ((fig|1297617.3.peg.2570) or (fig|1297617.3.peg.3588) or (fig|1297617.3.peg.3114) or (fig|1297617.3.peg.2384) or (fig|1297617.3.peg.3042) or (fig|1297617.3.peg.1775) or (fig|1297617.3.peg.2911) or (fig|1297617.3.peg.361)) or ((fig|1297617.3.peg.3045) or (fig|1297617.3.peg.2914)) or ((fig|1297617.3.peg.364) or (fig|1297617.3.peg.3585) or (fig|1297617.3.peg.2572))

357. TRANS RXNBWI 115637cemaizeexpVAL
   H [extracellular_0] + L Valine [extracellular_0] <-> H [cytosol_0] + L Valine [cytosol_0]
   Genes: (fig|1297617.3.peg.969) or (fig|1297617.3.peg.2659)

358. oligopeptide transporting ATPase
   H2O [cytosol_0] + ATP [cytosol_0] + Ala Gln [extracellular_0] -> ADP [cytosol_0] + Phosphate [cytosol_0] + H [cytosol_0] + Ala Gln [cytosol_0]
   Genes: ((fig|1297617.3.peg.2385) or (fig|1297617.3.peg.3115) or (fig|1297617.3.peg.3589) or (fig|1297617.3.peg.3041) or (fig|1297617.3.peg.2910) or (fig|1297617.3.peg.2571) or (fig|1297617.3.peg.360) or (fig|1297617.3.peg.1774)) or ((fig|1297617.3.peg.3587) or (fig|1297617.3.peg.2569)) or ((fig|1297617.3.peg.2570) or (fig|1297617.3.peg.3588) or (fig|1297617.3.peg.3114) or (fig|1297617.3.peg.2384) or (fig|1297617.3.peg.3042) or (fig|1297617.3.peg.1775) or (fig|1297617.3.peg.2911) or (fig|1297617.3.peg.361)) or ((fig|1297617.3.peg.3045) or (fig|1297617.3.peg.2914)) or ((fig|1297617.3.peg.364) or (fig|1297617.3.peg.3585) or (fig|1297617.3.peg.2572))

359. Uracil permease
   H [extracellular_0] + Uracil [extracellular_0] <-> H [cytosol_0] + Uracil [cytosol_0]
   Genes: fig|1297617.3.peg.2945

360. ATP phosphohydrolase polar amino acid importing
   H2O [cytosol_0] + ATP [cytosol_0] + L Glutamine [extracellular_0] -> ADP [cytosol_0] + Phosphate [cytosol_0] + L Glutamine [cytosol_0] + H [cytosol_0]
   Genes: unknown genes and (fig|1297617.3.peg.2575)

361. Dipeptide transport via ABC system met ala
   H2O [cytosol_0] + ATP [cytosol_0] + met L ala L [extracellular_0] -> ADP [cytosol_0] + Phosphate [cytosol_0] + H [cytosol_0] + met L ala L [cytosol_0]
   Genes: ((fig|1297617.3.peg.2385) or (fig|1297617.3.peg.3115) or (fig|1297617.3.peg.3589) or (fig|1297617.3.peg.3041) or (fig|1297617.3.peg.2910) or (fig|1297617.3.peg.2571) or (fig|1297617.3.peg.360) or (fig|1297617.3.peg.1774)) or ((fig|1297617.3.peg.3587) or (fig|1297617.3.peg.2569)) or ((fig|1297617.3.peg.2570) or (fig|1297617.3.peg.3588) or (fig|1297617.3.peg.3114) or (fig|1297617.3.peg.2384) or (fig|1297617.3.peg.3042) or (fig|1297617.3.peg.1775) or (fig|1297617.3.peg.2911) or (fig|1297617.3.peg.361)) or ((fig|1297617.3.peg.3045) or (fig|1297617.3.peg.2914)) or ((fig|1297617.3.peg.364) or (fig|1297617.3.peg.3585) or (fig|1297617.3.peg.2572))

362. nonpolar amino acid transporting ATPase
   H2O [cytosol_0] + ATP [cytosol_0] + L Valine [extracellular_0] -> ADP [cytosol_0] + Phosphate [cytosol_0] + H [cytosol_0] + L Valine [cytosol_0]
   Genes: ((fig|1297617.3.peg.3481) or (fig|1297617.3.peg.2660)) or ((fig|1297617.3.peg.3250) or (fig|1297617.3.peg.3477)) or ((fig|1297617.3.peg.3479) or (fig|1297617.3.peg.2662)) or ((fig|1297617.3.peg.3480) or (fig|1297617.3.peg.2661)) or ((fig|1297617.3.peg.2663) or (fig|1297617.3.peg.3478))

363. Dipeptide transport via ABC system gly asn
   H2O [cytosol_0] + ATP [cytosol_0] + gly asn L [extracellular_0] -> ADP [cytosol_0] + Phosphate [cytosol_0] + H [cytosol_0] + gly asn L [cytosol_0]
   Genes: ((fig|1297617.3.peg.2385) or (fig|1297617.3.peg.3115) or (fig|1297617.3.peg.3589) or (fig|1297617.3.peg.3041) or (fig|1297617.3.peg.2910) or (fig|1297617.3.peg.2571) or (fig|1297617.3.peg.360) or (fig|1297617.3.peg.1774)) or ((fig|1297617.3.peg.3587) or (fig|1297617.3.peg.2569)) or ((fig|1297617.3.peg.2570) or (fig|1297617.3.peg.3588) or (fig|1297617.3.peg.3114) or (fig|1297617.3.peg.2384) or (fig|1297617.3.peg.3042) or (fig|1297617.3.peg.1775) or (fig|1297617.3.peg.2911) or (fig|1297617.3.peg.361)) or ((fig|1297617.3.peg.3045) or (fig|1297617.3.peg.2914)) or ((fig|1297617.3.peg.364) or (fig|1297617.3.peg.3585) or (fig|1297617.3.peg.2572))

364. oligopeptide transporting ATPase
   H2O [cytosol_0] + ATP [cytosol_0] + Ala His [extracellular_0] -> ADP [cytosol_0] + Phosphate [cytosol_0] + H [cytosol_0] + Ala His [cytosol_0]
   Genes: ((fig|1297617.3.peg.2385) or (fig|1297617.3.peg.3115) or (fig|1297617.3.peg.3589) or (fig|1297617.3.peg.3041) or (fig|1297617.3.peg.2910) or (fig|1297617.3.peg.2571) or (fig|1297617.3.peg.360) or (fig|1297617.3.peg.1774)) or ((fig|1297617.3.peg.3587) or (fig|1297617.3.peg.2569)) or ((fig|1297617.3.peg.2570) or (fig|1297617.3.peg.3588) or (fig|1297617.3.peg.3114) or (fig|1297617.3.peg.2384) or (fig|1297617.3.peg.3042) or (fig|1297617.3.peg.1775) or (fig|1297617.3.peg.2911) or (fig|1297617.3.peg.361)) or ((fig|1297617.3.peg.3045) or (fig|1297617.3.peg.2914)) or ((fig|1297617.3.peg.364) or (fig|1297617.3.peg.3585) or (fig|1297617.3.peg.2572))

365. L lysine transport out via proton antiport reversible
   L Lysine [cytosol_0] + H [extracellular_0] <-> L Lysine [extracellular_0] + H [cytosol_0]
   Genes: fig|1297617.3.peg.1660

366. CO2 transporter via diffusion
   CO2 [extracellular_0] <-> CO2 [cytosol_0]
   Genes: unknown gene

367. D Glucose ABC transport
   H2O [cytosol_0] + ATP [cytosol_0] + D Glucose [extracellular_0] -> ADP [cytosol_0] + Phosphate [cytosol_0] + D Glucose [cytosol_0] + H [cytosol_0]
   Genes: fig|1297617.3.peg.2328

368. sulfate transport in via proton symport
   Sulfate [extracellular_0] + H [extracellular_0] -> Sulfate [cytosol_0] + H [cytosol_0]
   Genes: unknown gene

369. Trimetaphosphate transport in via proton symport
   H [extracellular_0] + Thiamine phosphate [extracellular_0] -> H [cytosol_0] + Thiamine phosphate [cytosol_0]
   Genes: unknown gene

370. folate transport via proton simport
   H [extracellular_0] + Folate [extracellular_0] -> H [cytosol_0] + Folate [cytosol_0]
   Genes: unknown gene

371. Nicotinate transport Plasma membrane
   Niacin [extracellular_0] -> Niacin [cytosol_0]
   Genes: unknown gene

372. h2s transport periplasm
   H2S [extracellular_0] -> H2S [cytosol_0]
   Genes: unknown gene

373. Heme transport via ABC system
   H2O [cytosol_0] + ATP [cytosol_0] + Heme [extracellular_0] -> ADP [cytosol_0] + Phosphate [cytosol_0] + Heme [cytosol_0] + H [cytosol_0]
   Genes: unknown gene

374. chloride Cl 1 transport via diffusion extracellular to periplasm
   Cl [extracellular_0] -> Cl [cytosol_0]
   Genes: unknown gene

375. TRANS RXN 117cp
   PAN [extracellular_0] + Na [extracellular_0] -> PAN [cytosol_0] + Na [cytosol_0]
   Genes: unknown gene

376. calcium transport inout via proton antiporter
   Ca2 [extracellular_0] + H [cytosol_0] -> Ca2 [cytosol_0] + H [extracellular_0]
   Genes: unknown gene

377. manganese transport in via proton symport
   Mn2 [extracellular_0] + H [extracellular_0] -> Mn2 [cytosol_0] + H [cytosol_0]
   Genes: unknown gene

378. EX H
   H [extracellular_0] <-> H+ [compartment u]

379. EX 4 5 dihydroxy 2 3 pentanedione
   4 5 dihydroxy 2 3 pentanedione [cytosol_0] <-> 4-5-dihydroxy-2-3-pentanedione [compartment u]

380. EX Galactose
   Galactose [extracellular_0] <-> Galactose [compartment u]

381. EX PPi
   PPi [extracellular_0] <-> PPi [compartment u]

382. EX H2O
   H2O [extracellular_0] <-> H2O [compartment u]

383. EX R 3 Hydroxybutanoate
   R 3 Hydroxybutanoate [extracellular_0] <-> (R)-3-Hydroxybutanoate [compartment u]

384. EX NH3
   NH3 [extracellular_0] <-> NH3 [compartment u]

385. EX L Arginine
   L Arginine [extracellular_0] <-> L-Arginine [compartment u]

386. EX Phosphate
   Phosphate [extracellular_0] <-> Phosphate [compartment u]

387. EX glycogenn 1
   glycogenn 1 [cytosol_0] <-> glycogen(n-1) [compartment u]

388. EX XAN
   XAN [extracellular_0] <-> XAN [compartment u]

389. EX L Arabinose
   L Arabinose [extracellular_0] <-> L-Arabinose [compartment u]

390. EX Amylotriose
   Amylotriose [extracellular_0] <-> Amylotriose [compartment u]

391. EX Acetoacetate
   Acetoacetate [extracellular_0] <-> Acetoacetate [compartment u]

392. EX Butyrate
   Butyrate [extracellular_0] <-> Butyrate [compartment u]

393. EX L Lactate
   L Lactate [extracellular_0] <-> L-Lactate [compartment u]

394. EX Na
   Na [extracellular_0] <-> Na+ [compartment u]

395. EX Aminoethanol
   Aminoethanol [extracellular_0] <-> Aminoethanol [compartment u]

396. EX Maltohexaose
   Maltohexaose [extracellular_0] <-> Maltohexaose [compartment u]

397. EX BIOT
   BIOT [extracellular_0] <-> BIOT [compartment u]

398. EX O2
   O2 [extracellular_0] <-> O2 [compartment u]

399. EX CO2
   CO2 [extracellular_0] <-> CO2 [compartment u]

400. EX H2S
   H2S [extracellular_0] <-> H2S [compartment u]

401. Copper transport via ABC system
   H2O [cytosol_0] + ATP [cytosol_0] + Cu2 [extracellular_0] -> ADP [cytosol_0] + Phosphate [cytosol_0] + Cu2 [cytosol_0] + H [cytosol_0]
   Genes: (fig|742823.3.peg.946) or (fig|742823.3.peg.1981) or (fig|742823.3.peg.1967)

402. Copper transporting ATPase
   H2O [cytosol_0] + ATP [cytosol_0] + Cu2 [cytosol_0] -> ADP [cytosol_0] + Phosphate [cytosol_0] + Cu2 [extracellular_0] + H [cytosol_0]
   Genes: (fig|742823.3.peg.946) or (fig|742823.3.peg.1981) or (fig|742823.3.peg.1967)

403. EX Cu2
   Cu2 [extracellular_0] <-> Cu2+ [compartment u]

404. EX Cu2
   Cu2 [extracellular_0] <-> Cu2+ [compartment u]

405. Mg2 importing ATPase
   H2O [cytosol_0] + ATP [cytosol_0] + Mg [extracellular_0] -> ADP [cytosol_0] + Phosphate [cytosol_0] + H [cytosol_0] + Mg [cytosol_0]
   Genes: unknown gene

406. TRANS RXN 141ce
   Mg [cytosol_0] <-> Mg [extracellular_0]
   Genes: RefSeq_._742823_._3_._ADMG01000037_._CDS_._90318_._91808_._fwd

407. EX Mg
   Mg [extracellular_0] <-> Mg [compartment u]

408. EX Mg
   Mg [extracellular_0] <-> Mg [compartment u]

409. Copper transport via ABC system
   H2O [cytosol_0] + ATP [cytosol_0] + Cu2 [extracellular_0] -> ADP [cytosol_0] + Phosphate [cytosol_0] + Cu2 [cytosol_0] + H [cytosol_0]
   Genes: (fig|1297617.3.peg.2967) or (fig|1297617.3.peg.162)

410. Copper transporting ATPase
   H2O [cytosol_0] + ATP [cytosol_0] + Cu2 [cytosol_0] -> ADP [cytosol_0] + Phosphate [cytosol_0] + Cu2 [extracellular_0] + H [cytosol_0]
   Genes: (fig|1297617.3.peg.2967) or (fig|1297617.3.peg.162)

411. Mg2 importing ATPase
   H2O [cytosol_0] + ATP [cytosol_0] + Mg [extracellular_0] -> ADP [cytosol_0] + Phosphate [cytosol_0] + H [cytosol_0] + Mg [cytosol_0]
   Genes: unknown gene

412. TRANS RXN 141ce
   Mg [cytosol_0] <-> Mg [extracellular_0]
   Genes: fig|1297617.3.peg.48